Pentose and glucuronate interconversions in Prevotella sp. CAG:617 (metagenomic species pangenome msp_0681)
Subsystem of Gut microbiome atlas model msp_0681, a genome-scale metabolic model of Prevotella sp. CAG:617 (metagenomic species pangenome msp_0681). It holds 6 reactions.
The model file names no subsystems; reactions are grouped by the subsystem or pathway that their identifiers have in BiGG, VMH, KEGG or MetaCyc, so a group may be only a fragment of its pathway.

- H2O + 2 NAD + UDP-glucose -> 2 NADH + 3 H+ + UDPglucuronate in the cytosol. UDPglucose:NAD+ oxidoreductase (EC 1.1.1.22), no gene assigned.
- NADP + Xylose <-> NADPH + H+ + D-Xylonolactone in the cytosol. D-xylose:NADP+ 1-oxidoreductase (EC 1.1.1.179), no gene assigned.
- D-Altronate -> H2O + 2-keto-3-deoxygluconate in the cytosol. D-Altronate hydro-lyase (EC 4.2.1.7), no gene assigned.
- NADPH + H+ + L-Lyxulose -> NADP + Xylitol in the cytosol. Xylitol:NADP+ 4-oxidoreductase (L-xylulose-forming) (EC 1.1.1.10), no gene assigned.
- H2O + Digalacturonate -> 2 D-Galacturonate in the cytosol. rxn05122 (EC 3.2.1.67), no gene assigned.
- H2O + Glucuronide -> Alcohol + Glucuronate in the cytosol. beta-D-Glucuronoside glucuronosohydrolase (EC 3.2.1.31), no gene assigned.